One subsystem of halo_metacyc_kegg (Halo-GEM), a genome-scale metabolic model of an organism that the file does not name: 5 reactions and 5 genes.

reaction | equation | compartment | EC | gene rule | PMID
Hydorogen-peroxide:hydrogen-peroxide oxidoreductase | 2 3-hydroxyanthranilate + 4 oxygen → Cinnavalininate + 2 hydrogen peroxide + 2 H+ + 2 superoxide | system | 1.11.1.6, 1.11.1.21 | TD01GL001045 or TD01GL003441 | -
substrate,reduced-flaboprotein:oxygen oxidoreductase (RH-hydroxylating or -epoxidizing) | [Reduced NADPH---hemoprotein reductase] + melatonin + oxygen → [Oxidized NADPH---hemoprotein reductase] + 6-hydroxymelatonin + H2O | system | 1.14.14.1 | TD01GL000474 | -
Formylkynurenine hydrolase | N-Formyl-L-kynurenine + H2O → L-alanine + N-formylanthranilate | system | 3.7.1.3 | TD01GL000445 | -
N-Formylanthranilate amidohydrolase | N-formylanthranilate + H2O → anthranilate + formate | system | 3.5.1.9 | TD01GL000446 | -
Aryl-formylamine amidohydrolase | 5-Hydroxy-N-formylkynurenine + H2O → 5-Hydroxykynurenine + formate | system | 3.5.1.9 | TD01GL000446 | -

Subsystem: Tryptophan metabolism